NP_bin_17_pep (JianfengLiu1/Biohydrogen_GEMs_iMeta): Xylan Metabolism
Organism: an organism or community that the file does not name
5 reactions and 4 genes.
The model file names no subsystems; reactions are grouped by the subsystem or pathway that their identifiers have in BiGG, VMH, KEGG or MetaCyc, so a group may be only a fragment of its pathway.

reaction | equation | compartment | EC | gene rule | PMID
Alpha-glucuronidase, de-branching xylan | H2O + Xylan (4 backbone units, 1 glcur side chain) ⇌ D-Glucuronate + Xylotetraose | cytosol | - | NP_bin_17_GM001183 | -
Exo-xylosidase | 3 H2O + Xylotetraose ⇌ 4 D-Xylose | cytosol | - | NP_bin_17_GM000284 or NP_bin_17_GM001182 | -
Exo-xylosidase | 2 H2O + Xylotriose ⇌ 3 D-Xylose | cytosol | - | NP_bin_17_GM000284 or NP_bin_17_GM001182 | -
Exo-xylosidase | H2O + Xylobiose ⇌ 2 D-Xylose | cytosol | - | NP_bin_17_GM000284 or NP_bin_17_GM001182 | -
Xylanase (endo-acting) (extracellular) | H2O + Xylan (8 backbone units, 2 glcur side chain) → 2 Xylan (4 backbone units, 1 glcur side chain) | extracellular space | - | NP_bin_17_GM001181 | -